Valine, leucine and isoleucine biosynthesis in an organism or community that the file does not name
Subsystem of bin51.fa_assembly.RAST.mdl (vicru93/Community-scale-metabolic-modelling-in-AD), a genome-scale metabolic model of an organism or community that the file does not name. It holds 14 reactions and 18 genes.
The model file names no subsystems; reactions are grouped by the subsystem or pathway that their identifiers have in BiGG, VMH, KEGG or MetaCyc, so a group may be only a fragment of its pathway.

1. (R)-2,3-Dihydroxy-3-methylpentanoate:NADP+ oxidoreductase (isomerizing), EC 1.1.1.86
   NADP + 2,3-Dihydroxy-3-methylvalerate <-> NADPH + H+ + (R)-3-Hydroxy-3-methyl-2-oxopentanoate  (cytosol)
   Genes: bin51.fa_assembly.RAST.CDS.1078 or (bin51.fa_assembly.RAST.CDS.1078 and bin51.fa_assembly.RAST.CDS.1078_mRNA)

2. (S)-2-Aceto-2-hydroxybutanoate:NADP+ oxidoreductase (isomerizing), EC 1.1.1.86, 5.4.99.3
   2-Aceto-2-hydroxybutanoate <-> (R)-3-Hydroxy-3-methyl-2-oxopentanoate  (cytosol)
   Genes: bin51.fa_assembly.RAST.CDS.1078 or (bin51.fa_assembly.RAST.CDS.1078 and bin51.fa_assembly.RAST.CDS.1078_mRNA)

3. 3-Isopropylmalate hydro-lyase, EC 4.2.1.33
   3-Isopropylmalate <-> H2O + 2-Isopropylmaleate  (cytosol)
   Genes: bin51.fa_assembly.RAST.CDS.1073_mRNA and bin51.fa_assembly.RAST.CDS.1073 and bin51.fa_assembly.RAST.CDS.1407_mRNA and bin51.fa_assembly.RAST.CDS.1407

4. 2-Isopropylmalate hydro-lyase, EC 4.2.1.33
   2-Isopropylmalate <-> H2O + 2-Isopropylmaleate  (cytosol)
   Genes: (bin51.fa_assembly.RAST.CDS.1073_mRNA and bin51.fa_assembly.RAST.CDS.1073) or (bin51.fa_assembly.RAST.CDS.1407_mRNA and bin51.fa_assembly.RAST.CDS.1407)

5. 3-Isopropylmalate:NAD+ oxidoreductase, EC 1.1.1.85
   NAD + 3-Isopropylmalate <-> NADH + H+ + 2-isopropyl-3-oxosuccinate  (cytosol)
   Genes: bin51.fa_assembly.RAST.CDS.1074 and bin51.fa_assembly.RAST.CDS.1074_mRNA

6. 2-Oxo-4-methyl-3-carboxypentanoate decarboxylation
   H+ + 2-isopropyl-3-oxosuccinate -> CO2 + 4MOP  (cytosol)

7. (R)-2,3-Dihydroxy-3-methylpentanoate hydro-lyase, EC 4.2.1.9
   2,3-Dihydroxy-3-methylvalerate -> H2O + 3MOP  (cytosol)
   Genes: bin51.fa_assembly.RAST.CDS.1079 and bin51.fa_assembly.RAST.CDS.1079_mRNA

8. L-Isoleucine:NAD+ oxidoreductase(deaminating), EC 1.4.1.9
   NADH + NH3 + H+ + 3MOP -> H2O + NAD + L-Isoleucine  (cytosol)

9. (2R,3S)-3-methylmalate:NAD+ oxidoreductase, EC 1.1.1.85
   NADH + CO2 + 2-Oxobutyrate <-> NAD + D-erythro-3-Methylmalate  (cytosol)
   Genes: bin51.fa_assembly.RAST.CDS.1074 and bin51.fa_assembly.RAST.CDS.1074_mRNA

10. (R)-2,3-Dihydroxy-3-methylbutanoate:NADP+ oxidoreductase (isomerizing), EC 1.1.1.86
   NADP + 2,3-Dihydroxy-isovalerate <-> NADPH + H+ + 2-Oxo-3-hydroxyisovalerate  (cytosol)
   Genes: bin51.fa_assembly.RAST.CDS.1078 or (bin51.fa_assembly.RAST.CDS.1078 and bin51.fa_assembly.RAST.CDS.1078_mRNA)

11. pyruvate:2-oxobutanoate acetaldehydetransferase (decarboxylating), EC 2.2.1.6
   Pyruvate + H+ + 2-Oxobutyrate -> CO2 + 2-Aceto-2-hydroxybutanoate  (cytosol)
   Genes: bin51.fa_assembly.RAST.CDS.1076_mRNA and bin51.fa_assembly.RAST.CDS.1077_mRNA and bin51.fa_assembly.RAST.CDS.11_mRNA and bin51.fa_assembly.RAST.CDS.1076 and bin51.fa_assembly.RAST.CDS.1077 and bin51.fa_assembly.RAST.CDS.11

12. pyruvate:pyruvate acetaldehydetransferase (decarboxylating), EC 4.1.3.18, 2.2.1.6
   2 Pyruvate + H+ -> CO2 + (2S)-2-hydroxy-2-methyl-3-oxobutanoate  (cytosol)
   Genes: bin51.fa_assembly.RAST.CDS.1076_mRNA and bin51.fa_assembly.RAST.CDS.1077_mRNA and bin51.fa_assembly.RAST.CDS.11_mRNA and bin51.fa_assembly.RAST.CDS.1076 and bin51.fa_assembly.RAST.CDS.1077 and bin51.fa_assembly.RAST.CDS.11

13. (R)-2,3-Dihydroxy-3-methylbutanoate hydro-lyase, EC 4.2.1.9
   (2R)-2,3-dihydroxy-3-methylbutanoate -> H2O + 3-Methyl-2-oxobutanoate  (cytosol)
   Genes: bin51.fa_assembly.RAST.CDS.1079 and bin51.fa_assembly.RAST.CDS.1079_mRNA

14. acetyl-CoA:3-methyl-2-oxobutanoate C-acetyltransferase (thioester-hydrolysing, carboxymethyl-forming), EC 4.1.3.12, 2.3.3.13
   H2O + Acetyl-CoA + 3-Methyl-2-oxobutanoate -> CoA + H+ + 2-Isopropylmalate  (cytosol)
   Genes: bin51.fa_assembly.RAST.CDS.1406_mRNA and bin51.fa_assembly.RAST.CDS.1406

Genes: bin51.fa_assembly.RAST.CDS.1406_mRNA, bin51.fa_assembly.RAST.CDS.1406, bin51.fa_assembly.RAST.CDS.1078, bin51.fa_assembly.RAST.CDS.1078_mRNA, bin51.fa_assembly.RAST.CDS.1073_mRNA, bin51.fa_assembly.RAST.CDS.1073, bin51.fa_assembly.RAST.CDS.1407_mRNA, bin51.fa_assembly.RAST.CDS.1407, bin51.fa_assembly.RAST.CDS.1074, bin51.fa_assembly.RAST.CDS.1074_mRNA, bin51.fa_assembly.RAST.CDS.1079, bin51.fa_assembly.RAST.CDS.1079_mRNA, bin51.fa_assembly.RAST.CDS.1076_mRNA, bin51.fa_assembly.RAST.CDS.1077_mRNA, bin51.fa_assembly.RAST.CDS.11_mRNA, bin51.fa_assembly.RAST.CDS.1076, bin51.fa_assembly.RAST.CDS.1077, bin51.fa_assembly.RAST.CDS.11